Pathway: Mismatch repair - Chlamydia pneumoniae LPCoLN
KEGG pathway clp03430
Organism: Chlamydia pneumoniae LPCoLN (Prokaryotes > Bacteria > Chlamydiota > Chlamydia)
The steps and any description are KEGG's general ones. This genome's genes are matched to them by orthology.
Only part of this genome's gene assignments is listed here.
Class: Genetic Information Processing > Replication and repair

Genes
- ligA (CPK_ORF00663): DNA ligase, NAD-dependent [K01972; EC 6.5.1.2]
- dnaE (CPK_ORF00066): DNA polymerase III, alpha subunit [K02337; EC 2.7.7.7]
- dnaN (CPK_ORF00848): DNA polymerase III, beta subunit [K02338; EC 2.7.7.7]
- CPK_ORF00893: DNA polymerase III, delta subunit [K02340; EC 2.7.7.7]
- CPK_ORF00055: exonuclease, DNA polymerase III, epsilon subunit family [K02342; EC 2.7.7.7]
- CPK_ORF00919: exonuclease, DNA polymerase III, epsilon subunit family [K02342; EC 2.7.7.7]
- dnaX (CPK_ORF00544): DNA polymerase III, subunits gamma and tau [K02343; EC 2.7.7.7]
- CPK_ORF00779: conserved hypothetical protein [K02343; EC 2.7.7.7]
- mutS (CPK_ORF00354): DNA mismatch repair protein MutS [K03555]
- xseA (CPK_ORF00487): exodeoxyribonuclease VII, large subunit [K03601; EC 3.1.11.6]
- xseB (CPK_ORF00486): exodeoxyribonuclease VII, small subunit [K03602; EC 3.1.11.6]
- pcrA (CPK_ORF00178): ATP-dependent DNA helicase pcrA [K03657; EC 5.6.2.4]
- recJ (CPK_ORF01077): single-stranded-DNA-specific exonuclease RecJ [K07462; EC 3.1.-.-]
